One subsystem of 1262913.0 (lanl/friendlyNets), a genome-scale metabolic model of Parabacteroides sp. CAG:409: 3 reactions and 3 genes.
The model file names no subsystems; reactions are grouped by the subsystem or pathway that their identifiers have in BiGG, VMH, KEGG or MetaCyc, so a group may be only a fragment of its pathway.

reaction | equation | compartment | EC | gene rule | PMID
UDP-N-acetylmuramate:L-alanine ligase (ADP-forming) | UDP-MurNAc + ATP + L-Alanine → UDP-N-acetylmuramoyl-L-alanine + ADP + Phosphate + H+ | cytosol | 6.3.2.8 | CDE59319.1 | -
UDP-N-acetylmuramoyl-L-alanine:D-glutamate ligase(ADP-forming) | D-Glutamate + ATP + UDP-N-acetylmuramoyl-L-alanine → ADP + Phosphate + H+ + UDP-N-acetylmuramoyl-L-alanyl-D-glutamate | cytosol | 6.3.2.9 | CDE59325.1 | -
glutamate racemase | L-Glutamate ⇌ D-Glutamate | cytosol | 5.1.1.3 | CDE63763.1 | -

Genes: CDE59319.1, CDE59325.1, CDE63763.1

Subsystem: D-Glutamine and D-glutamate metabolism